AGORA2 Escherichia coli O104 H4 str GOS2: Transport, periplasmatic (part 6 of 6)
Organism: Escherichia coli O104 H4 str GOS2
1155 reactions.

974. beta-glucuronidase reaction product export SCH 57871, periplasmatic (SCH_57871tepp)
   SCH 57871 [cytosol] => SCH 57871 [periplasm]

975. SCH 57871 diffusion extracellular to periplasm (SCH_57871tex)
   SCH 57871 [extracellular space] <=> SCH 57871 [periplasm]

976. selenite diffusion extracellular to periplasm (SELNItex)
   selenite [extracellular space] <=> selenite [periplasm]

977. selenate diffusion extracellular to periplasm (SELtex)
   selenate [extracellular space] <=> selenate [periplasm]

978. D-serine diffusion extracellular to periplasm (SER_Dtex)
   D-serine [extracellular space] <=> D-serine [periplasm]

979. d_Serine transport via proton symport, periplasmatic (DSERt2rpp)
   H+ [periplasm] + D-serine [periplasm] <=> H+ [cytosol] + D-serine [cytosol]

980. L-serine diffusion extracellular to periplasm (SER_Ltex)
   L-serine [extracellular space] <=> L-serine [periplasm]

981. Major Facilitator (Mfs) Tcdb:2.A.18.8.1, periplasmatic (r2471pp)
   H+ [periplasm] + L-serine [periplasm] => H+ [cytosol] + L-serine [cytosol]

982. Major Facilitator (Mfs) Tcdb:2.A.1.44.1, periplasmatic (r2526pp)
   L-serine [periplasm] <=> L-serine [cytosol]

983. Nw 1689 Acyl Glucuronide diffusion extracellular to periplasm (SFND_1689_GLCtex)
   Nw 1689 Acyl Glucuronide [extracellular space] <=> Nw 1689 Acyl Glucuronide [periplasm]

984. Glucuronate transport in via proton symport Nw 1689 Acyl Glucuronide, periplasmatic (SFND_1689_GLCt2pp)
   H+ [periplasm] + Nw 1689 Acyl Glucuronide [periplasm] => H+ [cytosol] + Nw 1689 Acyl Glucuronide [cytosol]

985. beta-glucuronidase reaction product export Nw 1689 (N-Dealkylated Safinamide), periplasmatic (SFND_1689tepp)
   Nw 1689 (N-Dealkylated Safinamide) [cytosol] => Nw 1689 (N-Dealkylated Safinamide) [periplasm]

986. Nw 1689 (N-Dealkylated Safinamide) diffusion extracellular to periplasm (SFND_1689tex)
   Nw 1689 (N-Dealkylated Safinamide) [extracellular space] <=> Nw 1689 (N-Dealkylated Safinamide) [periplasm]

987. Sulfathiazole Glucuronide diffusion extracellular to periplasm (SFTZ_GLCtex)
   Sulfathiazole Glucuronide [extracellular space] <=> Sulfathiazole Glucuronide [periplasm]

988. Glucuronate transport in via proton symport Sulfathiazole Glucuronide, periplasmatic (SFTZ_GLCt2pp)
   H+ [periplasm] + Sulfathiazole Glucuronide [periplasm] => H+ [cytosol] + Sulfathiazole Glucuronide [cytosol]

989. beta-glucuronidase reaction product export Sulfathiazole, periplasmatic (SFTZtepp)
   Sulfathiazole [cytosol] => Sulfathiazole [periplasm]

990. Sulfathiazole diffusion extracellular to periplasm (SFTZtex)
   Sulfathiazole [extracellular space] <=> Sulfathiazole [periplasm]

991. Siroheme diffusion extracellular to periplasm (SHEMEtex)
   Siroheme [extracellular space] <=> Siroheme [periplasm]

992. Siroheme transport via ABC system, periplasmatic (SHEMEabcpp)
   ATP [cytosol] + H2O [cytosol] + Siroheme [periplasm] => ADP [cytosol] + H+ [cytosol] + phosphate [cytosol] + Siroheme [cytosol]

993. simvastatin-acyl-glucuronide diffusion extracellular to periplasm (SIMVGLUCtex)
   simvastatin-acyl-glucuronide [extracellular space] <=> simvastatin-acyl-glucuronide [periplasm]

994. Glucuronate transport in via proton symport simvastatin-acyl-glucuronide, periplasmatic (SIMVGLUCt2pp)
   H+ [periplasm] + simvastatin-acyl-glucuronide [periplasm] => H+ [cytosol] + simvastatin-acyl-glucuronide [cytosol]

995. 2-Sulfamoylacetylphenol Glucuronide diffusion extracellular to periplasm (SMAP_GLCtex)
   2-Sulfamoylacetylphenol Glucuronide [extracellular space] <=> 2-Sulfamoylacetylphenol Glucuronide [periplasm]

996. Glucuronate transport in via proton symport 2-Sulfamoylacetylphenol Glucuronide, periplasmatic (SMAP_GLCt2pp)
   H+ [periplasm] + 2-Sulfamoylacetylphenol Glucuronide [periplasm] => H+ [cytosol] + 2-Sulfamoylacetylphenol Glucuronide [cytosol]

997. beta-glucuronidase reaction product export 2-Sulfamoylacetylphenol, periplasmatic (SMAPtepp)
   2-Sulfamoylacetylphenol [cytosol] => 2-Sulfamoylacetylphenol [periplasm]

998. 2-Sulfamoylacetylphenol diffusion extracellular to periplasm (SMAPtex)
   2-Sulfamoylacetylphenol [extracellular space] <=> 2-Sulfamoylacetylphenol [periplasm]

999. beta-glucuronidase reaction product export simvastatin dihydroxy acid form, periplasmatic (SMVACIDtepp)
   simvastatin dihydroxy acid form [cytosol] => simvastatin dihydroxy acid form [periplasm]

1000. simvastatin dihydroxy acid form diffusion extracellular to periplasm (SMVACIDtex)
   simvastatin dihydroxy acid form [extracellular space] <=> simvastatin dihydroxy acid form [periplasm]

1001. SN38 glucuronide diffusion extracellular to periplasm (SN38Gtex)
   SN38 glucuronide [extracellular space] <=> SN38 glucuronide [periplasm]

1002. Glucuronate transport in via proton symport SN38 glucuronide, periplasmatic (SN38Gt2pp)
   H+ [periplasm] + SN38 glucuronide [periplasm] => H+ [cytosol] + SN38 glucuronide [cytosol]

1003. beta-glucuronidase reaction product export SN-38 (active metabolite of irinotecan), periplasmatic (SN38tepp)
   SN-38 [cytosol] => SN-38 [periplasm]

1004. SN-38 diffusion extracellular to periplasm (SN38tex)
   SN-38 [extracellular space] <=> SN-38 [periplasm]

1005. sulfate diffusion extracellular to periplasm (SO4tex)
   sulfate [extracellular space] <=> sulfate [periplasm]

1006. sulfate transport in via proton symport, periplasmatic (SO4t2pp)
   H+ [periplasm] + sulfate [periplasm] <=> H+ [cytosol] + sulfate [cytosol]

1007. sulfate transport via ABC system, periplasmatic (SULabcpp), EC 3.6.3.25
   ATP [cytosol] + H2O [cytosol] + sulfate [periplasm] => ADP [cytosol] + H+ [cytosol] + phosphate [cytosol] + sulfate [cytosol]

1008. Spermidine diffusion extracellular to periplasm (SPMDtex)
   Spermidine [extracellular space] <=> Spermidine [periplasm]

1009. spermidine transport via ABC system, periplasmatic (SPMDabcpp), EC 3.6.3.31
   ATP [cytosol] + H2O [cytosol] + Spermidine [periplasm] => ADP [cytosol] + H+ [cytosol] + phosphate [cytosol] + Spermidine [cytosol]

1010. Sulfinpyrazone Glucuronide diffusion extracellular to periplasm (SPZ_GLCtex)
   Sulfinpyrazone Glucuronide [extracellular space] <=> Sulfinpyrazone Glucuronide [periplasm]

1011. Glucuronate transport in via proton symport Sulfinpyrazone Glucuronide, periplasmatic (SPZ_GLCt2pp)
   H+ [periplasm] + Sulfinpyrazone Glucuronide [periplasm] => H+ [cytosol] + Sulfinpyrazone Glucuronide [cytosol]

1012. Sulfinpyrazone Sulfone Glucuronide diffusion extracellular to periplasm (SPZ_SFN_GLCtex)
   Sulfinpyrazone Sulfone Glucuronide [extracellular space] <=> Sulfinpyrazone Sulfone Glucuronide [periplasm]

1013. Glucuronate transport in via proton symport Sulfinpyrazone Sulfone Glucuronide, periplasmatic (SPZ_SFN_GLCt2pp)
   H+ [periplasm] + Sulfinpyrazone Sulfone Glucuronide [periplasm] => H+ [cytosol] + Sulfinpyrazone Sulfone Glucuronide [cytosol]

1014. beta-glucuronidase reaction product export Sulfinpyrazone Sulfone, periplasmatic (SPZ_SFNtepp)
   Sulfinpyrazone Sulfone [cytosol] => Sulfinpyrazone Sulfone [periplasm]

1015. Sulfinpyrazone Sulfone diffusion extracellular to periplasm (SPZ_SFNtex)
   Sulfinpyrazone Sulfone [extracellular space] <=> Sulfinpyrazone Sulfone [periplasm]

1016. beta-glucuronidase reaction product export Sulfinpyrazone, periplasmatic (SPZtepp)
   Sulfinpyrazone [cytosol] => Sulfinpyrazone [periplasm]

1017. Sulfinpyrazone diffusion extracellular to periplasm (SPZtex)
   Sulfinpyrazone [extracellular space] <=> Sulfinpyrazone [periplasm]

1018. Sitagliptin M3 (Ether Glucuronide Conjugate Of A Hydroxylated Derivative) diffusion extracellular to periplasm (STG_M3tex)
   Sitagliptin M3 (Ether Glucuronide Conjugate Of A Hydroxylated Derivative) [extracellular space] <=> Sitagliptin M3 (Ether Glucuronide Conjugate Of A Hydroxylated Derivative) [periplasm]

1019. Glucuronate transport in via proton symport Sitagliptin M3 (Ether Glucuronide Conjugate Of A Hydroxylated Derivative), periplasm... <Preview truncated at 128 characters> (STG_M3t2pp)
   H+ [periplasm] + Sitagliptin M3 (Ether Glucuronide Conjugate Of A Hydroxylated Derivative) [periplasm] => H+ [cytosol] + Sitagliptin M3 (Ether Glucuronide Conjugate Of A Hydroxylated Derivative) [cytosol]

1020. Sitagliptin M4 (N-Carbomyl Glucuronide Conjugate) diffusion extracellular to periplasm (STG_M4tex)
   Sitagliptin M4 (N-Carbomyl Glucuronide Conjugate) [extracellular space] <=> Sitagliptin M4 (N-Carbomyl Glucuronide Conjugate) [periplasm]

1021. Glucuronate transport in via proton symport Sitagliptin M4 (N-Carbomyl Glucuronide Conjugate), periplasmatic (STG_M4t2pp)
   H+ [periplasm] + Sitagliptin M4 (N-Carbomyl Glucuronide Conjugate) [periplasm] => H+ [cytosol] + Sitagliptin M4 (N-Carbomyl Glucuronide Conjugate) [cytosol]

1022. beta-glucuronidase reaction product export Sitagliptin, periplasmatic (STGtepp)
   Sitagliptin [cytosol] => Sitagliptin [periplasm]

1023. Sitagliptin diffusion extracellular to periplasm (STGtex)
   Sitagliptin [extracellular space] <=> Sitagliptin [periplasm]

1024. Sucrose diffusion extracellular to periplasm (SUCRtex)
   Sucrose [extracellular space] <=> Sucrose [periplasm]

1025. sucrose transport via PEP:Pyr PTS, periplasmatic (SUCptspp)
   Phosphoenolpyruvate [cytosol] + Sucrose [periplasm] => Pyruvate [cytosol] + Sucrose 6-phosphate [cytosol]

1026. sulfoacetate diffusion extracellular to periplasm (SULFACtex)
   sulfoacetate [extracellular space] <=> sulfoacetate [periplasm]

1027. sulfoacetate transport via ABC system, periplasmatic (SULFACabcpp)
   ATP [cytosol] + H2O [cytosol] + sulfoacetate [periplasm] => ADP [cytosol] + H+ [cytosol] + phosphate [cytosol] + sulfoacetate [cytosol]

1028. S-4-Hydroxywarfarin Glucuronate diffusion extracellular to periplasm (S_4OH_WARF_GLCtex)
   S-4-Hydroxywarfarin Glucuronate [extracellular space] <=> S-4-Hydroxywarfarin Glucuronate [periplasm]

1029. Glucuronate transport in via proton symport S-4-Hydroxywarfarin Glucuronate, periplasmatic (S_4OH_WARF_GLCt2pp)
   S-4-Hydroxywarfarin Glucuronate [periplasm] + H+ [periplasm] => S-4-Hydroxywarfarin Glucuronate [cytosol] + H+ [cytosol]

1030. beta-glucuronidase reaction product export S-4-Hydroxywarfarin, periplasmatic (S_4OH_WARFtepp)
   S-4-Hydroxywarfarin [cytosol] => S-4-Hydroxywarfarin [periplasm]

1031. S-4-Hydroxywarfarin diffusion extracellular to periplasm (S_4OH_WARFtex)
   S-4-Hydroxywarfarin [extracellular space] <=> S-4-Hydroxywarfarin [periplasm]

1032. S-6-Hydroxywarfarin Glucuronate diffusion extracellular to periplasm (S_6OH_WARF_GLCtex)
   S-6-Hydroxywarfarin Glucuronate [extracellular space] <=> S-6-Hydroxywarfarin Glucuronate [periplasm]

1033. Glucuronate transport in via proton symport S-6-Hydroxywarfarin Glucuronate, periplasmatic (S_6OH_WARF_GLCt2pp)
   S-6-Hydroxywarfarin Glucuronate [periplasm] + H+ [periplasm] => S-6-Hydroxywarfarin Glucuronate [cytosol] + H+ [cytosol]

1034. beta-glucuronidase reaction product export S-6-Hydroxywarfarin, periplasmatic (S_6OH_WARFtepp)
   S-6-Hydroxywarfarin [cytosol] => S-6-Hydroxywarfarin [periplasm]

1035. S-6-Hydroxywarfarin diffusion extracellular to periplasm (S_6OH_WARFtex)
   S-6-Hydroxywarfarin [extracellular space] <=> S-6-Hydroxywarfarin [periplasm]

1036. D-Tagaturonate diffusion extracellular to periplasm (TAGURtex)
   D-Tagaturonate [extracellular space] <=> D-Tagaturonate [periplasm]

1037. D-Tagaturonate transport via ABC system, periplasmatic (TAGURabcpp)
   ATP [cytosol] + H2O [cytosol] + D-Tagaturonate [periplasm] => ADP [cytosol] + H+ [cytosol] + phosphate [cytosol] + D-Tagaturonate [cytosol]

1038. N-(2-Methyl-3-Chlorophenyl)-Anthranilic Acid diffusion extracellular to periplasm (TATtex)
   N-(2-Methyl-3-Chlorophenyl)-Anthranilic Acid [extracellular space] <=> N-(2-Methyl-3-Chlorophenyl)-Anthranilic Acid [periplasm]

1039. Glucuronate transport in via proton symport N-(2-Methyl-3-Chlorophenyl)-Anthranilic Acid, periplasmatic (TATt2pp)
   H+ [periplasm] + N-(2-Methyl-3-Chlorophenyl)-Anthranilic Acid [periplasm] => H+ [cytosol] + N-(2-Methyl-3-Chlorophenyl)-Anthranilic Acid [cytosol]

1040. Taurine diffusion extracellular to periplasm (TAURtex)
   Taurine [extracellular space] <=> Taurine [periplasm]

1041. taurine transport via ABC system, periplasmatic (TAURabcpp), EC 3.6.3.36
   ATP [cytosol] + H2O [cytosol] + Taurine [periplasm] => ADP [cytosol] + H+ [cytosol] + phosphate [cytosol] + Taurine [cytosol]

1042. Taurocholate diffusion extracellular to periplasm (TCHOLAtex)
   taurocholate [extracellular space] <=> taurocholate [periplasm]

1043. taurochenodeoxycholate diffusion extracellular to periplasm (TDCHOLAtex)
   taurochenodeoxycholate [extracellular space] <=> taurochenodeoxycholate [periplasm]

1044. Taurodeoxycholic acid diffusion extracellular to periplasm (TDECHOLAtex)
   Taurodeoxycholic acid [extracellular space] <=> Taurodeoxycholic acid [periplasm]

1045. Troglitazone Glucuronide diffusion extracellular to periplasm (TGZ_GLCtex)
   Troglitazone Glucuronide [extracellular space] <=> Troglitazone Glucuronide [periplasm]

1046. Glucuronate transport in via proton symport Troglitazone Glucuronide, periplasmatic (TGZ_GLCt2pp)
   H+ [periplasm] + Troglitazone Glucuronide [periplasm] => H+ [cytosol] + Troglitazone Glucuronide [cytosol]

1047. beta-glucuronidase reaction product export Troglitazone, periplasmatic (TGZtepp)
   Troglitazone [cytosol] => Troglitazone [periplasm]

1048. Troglitazone diffusion extracellular to periplasm (TGZtex)
   Troglitazone [extracellular space] <=> Troglitazone [periplasm]

1049. Tetrahydrofolate secretion, periplasmatic (THFtepp)
   5,6,7,8-Tetrahydrofolate [cytosol] => 5,6,7,8-Tetrahydrofolate [periplasm]

1050. 5,6,7,8-Tetrahydrofolate diffusion extracellular to periplasm (THFtex)
   5,6,7,8-Tetrahydrofolate [extracellular space] <=> 5,6,7,8-Tetrahydrofolate [periplasm]

1051. Thiamin diffusion extracellular to periplasm (THMtex)
   Thiamin [extracellular space] <=> Thiamin [periplasm]

1052. thiamine transport via ABC system, periplasmatic (THMabcpp)
   ATP [cytosol] + H2O [cytosol] + Thiamin [periplasm] => ADP [cytosol] + H+ [cytosol] + phosphate [cytosol] + Thiamin [cytosol]

1053. Thiamine export via diffusion, periplasmatic (THMtepp)
   Thiamin [cytosol] => Thiamin [periplasm]

1054. L-threonine diffusion extracellular to periplasm (THR_Ltex)
   L-threonine [extracellular space] <=> L-threonine [periplasm]

1055. L-threonine reversible transport via proton symport, periplasmatic (THRt2rpp)
   H+ [periplasm] + L-threonine [periplasm] <=> H+ [cytosol] + L-threonine [cytosol]

1056. beta-glucuronidase reaction product export thiomethyl-sulphoxide-conjugate-acetaminophen, periplasmatic (THSACMPtepp)
   thiomethyl-sulphoxide-conjugate-acetaminophen [cytosol] => thiomethyl-sulphoxide-conjugate-acetaminophen [periplasm]

1057. thiomethyl-sulphoxide-conjugate-acetaminophen diffusion extracellular to periplasm (THSACMPtex)
   thiomethyl-sulphoxide-conjugate-acetaminophen [extracellular space] <=> thiomethyl-sulphoxide-conjugate-acetaminophen [periplasm]

1058. Thymidine diffusion extracellular to periplasm (THYMDtex)
   Thymidine [extracellular space] <=> Thymidine [periplasm]

1059. Thymidine Transport in via Proton Symport Reversible, periplasmatic (THMDt2rpp)
   H+ [periplasm] + Thymidine [periplasm] <=> H+ [cytosol] + Thymidine [cytosol]

1060. Thymidine Transport in via Sodium Symport, periplasmatic (THMDt4pp)
   Sodium [periplasm] + Thymidine [periplasm] => Sodium [cytosol] + Thymidine [cytosol]

1061. beta-glucuronidase reaction product export Tolfenamic Acid 1A, periplasmatic (TLF_A_1Atepp)
   Tolfenamic Acid 1A [cytosol] => Tolfenamic Acid 1A [periplasm]

1062. Tolfenamic Acid 1A diffusion extracellular to periplasm (TLF_A_1Atex)
   Tolfenamic Acid 1A [extracellular space] <=> Tolfenamic Acid 1A [periplasm]

1063. beta-glucuronidase reaction product export Tolfenamic Acid 1B, periplasmatic (TLF_A_1Btepp)
   Tolfenamic Acid 1B [cytosol] => Tolfenamic Acid 1B [periplasm]

1064. Tolfenamic Acid 1B diffusion extracellular to periplasm (TLF_A_1Btex)
   Tolfenamic Acid 1B [extracellular space] <=> Tolfenamic Acid 1B [periplasm]

1065. beta-glucuronidase reaction product export Tolfenamic Acid 1X, periplasmatic (TLF_A_1Xtepp)
   Tolfenamic Acid 1X [cytosol] => Tolfenamic Acid 1X [periplasm]

1066. Tolfenamic Acid 1X diffusion extracellular to periplasm (TLF_A_1Xtex)
   Tolfenamic Acid 1X [extracellular space] <=> Tolfenamic Acid 1X [periplasm]

1067. beta-glucuronidase reaction product export Tolfenamic Acid 2A, periplasmatic (TLF_A_2Atepp)
   Tolfenamic Acid 2A [cytosol] => Tolfenamic Acid 2A [periplasm]

1068. Tolfenamic Acid 2A diffusion extracellular to periplasm (TLF_A_2Atex)
   Tolfenamic Acid 2A [extracellular space] <=> Tolfenamic Acid 2A [periplasm]

1069. beta-glucuronidase reaction product export Tolfenamic Acid 2, periplasmatic (TLF_A_2tepp)
   Tolfenamic Acid 2 [cytosol] => Tolfenamic Acid 2 [periplasm]

1070. Tolfenamic Acid 2 diffusion extracellular to periplasm (TLF_A_2tex)
   Tolfenamic Acid 2 [extracellular space] <=> Tolfenamic Acid 2 [periplasm]

1071. beta-glucuronidase reaction product export Tolfenamic Acid 3, periplasmatic (TLF_A_3tepp)
   Tolfenamic Acid 3 [cytosol] => Tolfenamic Acid 3 [periplasm]

1072. Tolfenamic Acid 3 diffusion extracellular to periplasm (TLF_A_3tex)
   Tolfenamic Acid 3 [extracellular space] <=> Tolfenamic Acid 3 [periplasm]

1073. beta-glucuronidase reaction product export Tolfenamic Acid 4, periplasmatic (TLF_A_4tepp)
   Tolfenamic Acid 4 [cytosol] => Tolfenamic Acid 4 [periplasm]

1074. Tolfenamic Acid 4 diffusion extracellular to periplasm (TLF_A_4tex)
   Tolfenamic Acid 4 [extracellular space] <=> Tolfenamic Acid 4 [periplasm]

1075. N-(2-Hydroxymethyl-3-Chlorophenyl)-Anthranilic Acid  diffusion extracellular to periplasm (TLF_A_M1tex)
   N-(2-Hydroxymethyl-3-Chlorophenyl)-Anthranilic Acid [extracellular space] <=> N-(2-Hydroxymethyl-3-Chlorophenyl)-Anthranilic Acid [periplasm]

1076. Glucuronate transport in via proton symport N-(2-Hydroxymethyl-3-Chlorophenyl)-Anthranilic Acid, periplasmatic (TLF_A_M1t2pp)
   H+ [periplasm] + N-(2-Hydroxymethyl-3-Chlorophenyl)-Anthranilic Acid [periplasm] => H+ [cytosol] + N-(2-Hydroxymethyl-3-Chlorophenyl)-Anthranilic Acid [cytosol]

1077. N-(2-Hydroxymethyl-3-Chloro-4-Hydroxyphenyl)-Anthranilic Acid  diffusion extracellular to periplasm (TLF_A_M2tex)
   N-(2-Hydroxymethyl-3-Chloro-4-Hydroxyphenyl)-Anthranilic Acid [extracellular space] <=> N-(2-Hydroxymethyl-3-Chloro-4-Hydroxyphenyl)-Anthranilic Acid [periplasm]

1078. Glucuronate transport in via proton symport N-(2-Hydroxymethyl-3-Chloro-4-Hydroxyphenyl)-Anthranilic Acid, periplasmatic (TLF_A_M2t2pp)
   H+ [periplasm] + N-(2-Hydroxymethyl-3-Chloro-4-Hydroxyphenyl)-Anthranilic Acid [periplasm] => H+ [cytosol] + N-(2-Hydroxymethyl-3-Chloro-4-Hydroxyphenyl)-Anthranilic Acid [cytosol]

1079. N-(2-Formyl-3-Chlorophenyl) Anthranilic Acid  diffusion extracellular to periplasm (TLF_A_M3tex)
   N-(2-Formyl-3-Chlorophenyl) Anthranilic Acid [extracellular space] <=> N-(2-Formyl-3-Chlorophenyl) Anthranilic Acid [periplasm]

1080. Glucuronate transport in via proton symport N-(2-Formyl-3-Chlorophenyl) Anthranilic Acid, periplasmatic (TLF_A_M3t2pp)
   H+ [periplasm] + N-(2-Formyl-3-Chlorophenyl) Anthranilic Acid [periplasm] => H+ [cytosol] + N-(2-Formyl-3-Chlorophenyl) Anthranilic Acid [cytosol]

1081. Tolfenamic Acid M4A diffusion extracellular to periplasm (TLF_A_M4Atex)
   Tolfenamic Acid M4A [extracellular space] <=> Tolfenamic Acid M4A [periplasm]

1082. Glucuronate transport in via proton symport Tolfenamic Acid M4A, periplasmatic (TLF_A_M4At2pp)
   H+ [periplasm] + Tolfenamic Acid M4A [periplasm] => H+ [cytosol] + Tolfenamic Acid M4A [cytosol]

1083. N-(2-Methyl-3- Chloro-4-Hydroxyphenyl)-Anthranilic Acid  diffusion extracellular to periplasm (TLF_A_M4tex)
   N-(2-Methyl-3- Chloro-4-Hydroxyphenyl)-Anthranilic Acid [extracellular space] <=> N-(2-Methyl-3- Chloro-4-Hydroxyphenyl)-Anthranilic Acid [periplasm]

1084. Glucuronate transport in via proton symport N-(2-Methyl-3- Chloro-4-Hydroxyphenyl)-Anthranilic Acid, periplasmatic (TLF_A_M4t2pp)
   H+ [periplasm] + N-(2-Methyl-3- Chloro-4-Hydroxyphenyl)-Anthranilic Acid [periplasm] => H+ [cytosol] + N-(2-Methyl-3- Chloro-4-Hydroxyphenyl)-Anthranilic Acid [cytosol]

1085. Tolfenamic Acid M5A diffusion extracellular to periplasm (TLF_A_M5Atex)
   Tolfenamic Acid M5A [extracellular space] <=> Tolfenamic Acid M5A [periplasm]

1086. Glucuronate transport in via proton symport Tolfenamic Acid M5A, periplasmatic (TLF_A_M5At2pp)
   H+ [periplasm] + Tolfenamic Acid M5A [periplasm] => H+ [cytosol] + Tolfenamic Acid M5A [cytosol]

1087. Tolfenamic Acid M5B diffusion extracellular to periplasm (TLF_A_M5Btex)
   Tolfenamic Acid M5B [extracellular space] <=> Tolfenamic Acid M5B [periplasm]

1088. Glucuronate transport in via proton symport Tolfenamic Acid M5B, periplasmatic (TLF_A_M5Bt2pp)
   H+ [periplasm] + Tolfenamic Acid M5B [periplasm] => H+ [cytosol] + Tolfenamic Acid M5B [cytosol]

1089. N-(2-Methyl-3-Chloro-5-Hydroxyphenyl)-Anthranilic Acid  diffusion extracellular to periplasm (TLF_A_M5tex)
   N-(2-Methyl-3-Chloro-5-Hydroxyphenyl)-Anthranilic Acid [extracellular space] <=> N-(2-Methyl-3-Chloro-5-Hydroxyphenyl)-Anthranilic Acid [periplasm]

1090. Glucuronate transport in via proton symport N-(2-Methyl-3-Chloro-5-Hydroxyphenyl)-Anthranilic Acid, periplasmatic (TLF_A_M5t2pp)
   H+ [periplasm] + N-(2-Methyl-3-Chloro-5-Hydroxyphenyl)-Anthranilic Acid [periplasm] => H+ [cytosol] + N-(2-Methyl-3-Chloro-5-Hydroxyphenyl)-Anthranilic Acid [cytosol]

1091. beta-glucuronidase reaction product export N-(2-Methyl-3-Chloro-5-Hydroxyphenyl)-Anthranilic Acid, periplasmatic (TLF_A_M5tepp)
   N-(2-Methyl-3-Chloro-5-Hydroxyphenyl)-Anthranilic Acid [cytosol] => N-(2-Methyl-3-Chloro-5-Hydroxyphenyl)-Anthranilic Acid [periplasm]

1092. N-(2-Carboxy-3-Chlorophenyl)-Anthranilic Acid  diffusion extracellular to periplasm (TLF_A_M6tex)
   N-(2-Carboxy-3-Chlorophenyl)-Anthranilic Acid [extracellular space] <=> N-(2-Carboxy-3-Chlorophenyl)-Anthranilic Acid [periplasm]

1093. Glucuronate transport in via proton symport N-(2-Carboxy-3-Chlorophenyl)-Anthranilic Acid, periplasmatic (TLF_A_M6t2pp)
   H+ [periplasm] + N-(2-Carboxy-3-Chlorophenyl)-Anthranilic Acid [periplasm] => H+ [cytosol] + N-(2-Carboxy-3-Chlorophenyl)-Anthranilic Acid [cytosol]

1094. N-(2-Methyl-3-Chloro-4-Metoxyphenyl)-Anthranilic Acid  diffusion extracellular to periplasm (TLF_A_M9tex)
   N-(2-Methyl-3-Chloro-4-Metoxyphenyl)-Anthranilic Acid [extracellular space] <=> N-(2-Methyl-3-Chloro-4-Metoxyphenyl)-Anthranilic Acid [periplasm]

1095. Glucuronate transport in via proton symport N-(2-Methyl-3-Chloro-4-Metoxyphenyl)-Anthranilic Acid, periplasmatic (TLF_A_M9t2pp)
   H+ [periplasm] + N-(2-Methyl-3-Chloro-4-Metoxyphenyl)-Anthranilic Acid [periplasm] => H+ [cytosol] + N-(2-Methyl-3-Chloro-4-Metoxyphenyl)-Anthranilic Acid [cytosol]

1096. beta-glucuronidase reaction product export Tolfenamic Acid, periplasmatic (TLF_Atepp)
   Tolfenamic Acid [cytosol] => Tolfenamic Acid [periplasm]

1097. Tolfenamic Acid diffusion extracellular to periplasm (TLF_Atex)
   Tolfenamic Acid [extracellular space] <=> Tolfenamic Acid [periplasm]

1098. Telmisartan Glucuronide diffusion extracellular to periplasm (TLMS_GLCtex)
   Telmisartan Glucuronide [extracellular space] <=> Telmisartan Glucuronide [periplasm]

1099. Glucuronate transport in via proton symport Telmisartan Glucuronide, periplasmatic (TLMS_GLCt2pp)
   H+ [periplasm] + Telmisartan Glucuronide [periplasm] => H+ [cytosol] + Telmisartan Glucuronide [cytosol]

1100. beta-glucuronidase reaction product export Telmisartan, periplasmatic (TLMStepp)
   Telmisartan [cytosol] => Telmisartan [periplasm]

1101. Telmisartan diffusion extracellular to periplasm (TLMStex)
   Telmisartan [extracellular space] <=> Telmisartan [periplasm]

1102. beta-glucuronidase reaction product export thiomethyl-conjugate-acetaminophen, periplasmatic (TMACMPtepp)
   thiomethyl-conjugate-acetaminophen [cytosol] => thiomethyl-conjugate-acetaminophen [periplasm]

1103. thiomethyl-conjugate-acetaminophen diffusion extracellular to periplasm (TMACMPtex)
   thiomethyl-conjugate-acetaminophen [extracellular space] <=> thiomethyl-conjugate-acetaminophen [periplasm]

1104. Trimethylamine N-oxide diffusion extracellular to periplasm (TMAOtex)
   Trimethylamine N-oxide [extracellular space] <=> Trimethylamine N-oxide [periplasm]

1105. trimethylamine diffusion extracellular to periplasm (TMAtex)
   trimethylamine [extracellular space] <=> trimethylamine [periplasm]

1106. Tolcapone N-Acetyl Amino Glucuronide diffusion extracellular to periplasm (TOLCP_AC_GLCtex)
   Tolcapone N-Acetyl Amino Glucuronide [extracellular space] <=> Tolcapone N-Acetyl Amino Glucuronide [periplasm]

1107. Glucuronate transport in via proton symport Tolcapone N-Acetyl Amino Glucuronide, periplasmatic (TOLCP_AC_GLCt2pp)
   H+ [periplasm] + Tolcapone N-Acetyl Amino Glucuronide [periplasm] => H+ [cytosol] + Tolcapone N-Acetyl Amino Glucuronide [cytosol]

1108. beta-glucuronidase reaction product export Tolcapone N-Acetyl Amino Metabolite, periplasmatic (TOLCP_ACtepp)
   Tolcapone N-Acetyl Amino Metabolite [cytosol] => Tolcapone N-Acetyl Amino Metabolite [periplasm]

1109. Tolcapone N-Acetyl Amino Metabolite diffusion extracellular to periplasm (TOLCP_ACtex)
   Tolcapone N-Acetyl Amino Metabolite [extracellular space] <=> Tolcapone N-Acetyl Amino Metabolite [periplasm]

1110. Tolcapone Amine Glucuronide diffusion extracellular to periplasm (TOLCP_AM_GLCtex)
   Tolcapone Amine Glucuronide [extracellular space] <=> Tolcapone Amine Glucuronide [periplasm]

1111. Glucuronate transport in via proton symport Tolcapone Amine Glucuronide, periplasmatic (TOLCP_AM_GLCt2pp)
   H+ [periplasm] + Tolcapone Amine Glucuronide [periplasm] => H+ [cytosol] + Tolcapone Amine Glucuronide [cytosol]

1112. beta-glucuronidase reaction product export Tolcapone Amine Derivative, periplasmatic (TOLCP_AMtepp)
   Tolcapone Amine Derivative [cytosol] => Tolcapone Amine Derivative [periplasm]

1113. Tolcapone Amine Derivative diffusion extracellular to periplasm (TOLCP_AMtex)
   Tolcapone Amine Derivative [extracellular space] <=> Tolcapone Amine Derivative [periplasm]

1114. Tolcapone 3-Beta-D-Glucuronide diffusion extracellular to periplasm (TOLCP_GLCtex)
   Tolcapone 3-Beta-D-Glucuronide [extracellular space] <=> Tolcapone 3-Beta-D-Glucuronide [periplasm]

1115. Glucuronate transport in via proton symport Tolcapone 3-Beta-D-Glucuronide, periplasmatic (TOLCP_GLCt2pp)
   H+ [periplasm] + Tolcapone 3-Beta-D-Glucuronide [periplasm] => H+ [cytosol] + Tolcapone 3-Beta-D-Glucuronide [cytosol]

1116. beta-glucuronidase reaction product export Tolcapone?Ñ?è, periplasmatic (TOLCPtepp)
   Tolcapone [cytosol] => Tolcapone [periplasm]

1117. Tolcapone?Ñ?è diffusion extracellular to periplasm (TOLCPtex)
   Tolcapone [extracellular space] <=> Tolcapone [periplasm]

1118. beta-glucuronidase reaction product export Tempol Hydroxylamine, periplasmatic (TPNOHtepp)
   Tempol Hydroxylamine [cytosol] => Tempol Hydroxylamine [periplasm]

1119. Tempol Hydroxylamine diffusion extracellular to periplasm (TPNOHtex)
   Tempol Hydroxylamine [extracellular space] <=> Tempol Hydroxylamine [periplasm]

1120. Tempol 1-O-Glucuronide And 4-O-Glucoside diffusion extracellular to periplasm (TPNO_1GLC_4Gtex)
   Tempol 1-O-Glucuronide And 4-O-Glucoside [extracellular space] <=> Tempol 1-O-Glucuronide And 4-O-Glucoside [periplasm]

1121. Glucuronate transport in via proton symport Tempol 1-O-Glucuronide And 4-O-Glucoside, periplasmatic (TPNO_1GLC_4Gt2pp)
   H+ [periplasm] + Tempol 1-O-Glucuronide And 4-O-Glucoside [periplasm] => H+ [cytosol] + Tempol 1-O-Glucuronide And 4-O-Glucoside [cytosol]

1122. Tempol 4-O-Glucuronide diffusion extracellular to periplasm (TPNO_4GLCtex)
   Tempol 4-O-Glucuronide [extracellular space] <=> Tempol 4-O-Glucuronide [periplasm]

1123. Glucuronate transport in via proton symport Tempol 4-O-Glucuronide, periplasmatic (TPNO_4GLCt2pp)
   H+ [periplasm] + Tempol 4-O-Glucuronide [periplasm] => H+ [cytosol] + Tempol 4-O-Glucuronide [cytosol]

1124. beta-glucuronidase reaction product export Tempol 4-O-Glucoside, periplasmatic (TPNO_4Gtepp)
   Tempol 4-O-Glucoside [cytosol] => Tempol 4-O-Glucoside [periplasm]

1125. Tempol 4-O-Glucoside diffusion extracellular to periplasm (TPNO_4Gtex)
   Tempol 4-O-Glucoside [extracellular space] <=> Tempol 4-O-Glucoside [periplasm]

1126. Trehalose diffusion extracellular to periplasm (TREtex)
   Trehalose [extracellular space] <=> Trehalose [periplasm]

1127. trehalose transport via PEP:Pyr PTS, periplasmatic (TREptspp), EC 2.7.1.69
   Phosphoenolpyruvate [cytosol] + Trehalose [periplasm] => Pyruvate [cytosol] + alpha,alpha-Trehalose 6-phosphate [cytosol]

1128. L-tryptophan diffusion extracellular to periplasm (TRP_Ltex)
   L-tryptophan [extracellular space] <=> L-tryptophan [periplasm]

1129. L-tryptophan reversible transport via proton symport, periplasmatic (TRPt2rpp)
   H+ [periplasm] + L-tryptophan [periplasm] <=> H+ [cytosol] + L-tryptophan [cytosol]

1130. thiomethyl-sulphoxide-acetaminophen-glucuronide diffusion extracellular to periplasm (TSACMGLUCtex)
   thiomethyl-sulphoxide-acetaminophen-glucuronide [extracellular space] <=> thiomethyl-sulphoxide-acetaminophen-glucuronide [periplasm]

1131. Glucuronate transport in via proton symport thiomethyl-sulphoxide-acetaminophen-glucuronide, periplasmatic (TSACMGLUCt2pp)
   H+ [periplasm] + thiomethyl-sulphoxide-acetaminophen-glucuronide [periplasm] => H+ [cytosol] + thiomethyl-sulphoxide-acetaminophen-glucuronide [cytosol]

1132. thiosulfate(2-) diffusion extracellular to periplasm (TSULtex)
   thiosulfate(2-) [extracellular space] <=> thiosulfate(2-) [periplasm]

1133. thiosulfate transport via ABC system, periplasmatic (TSULabcpp), EC 3.6.3.25
   ATP [cytosol] + H2O [cytosol] + thiosulfate(2-) [periplasm] => ADP [cytosol] + H+ [cytosol] + phosphate [cytosol] + thiosulfate(2-) [cytosol]

1134. tetradecanoate (n-C14:0) diffusion extracellular to periplasm (TTDCAtex)
   tetradecanoate (n-C14:0) [extracellular space] <=> tetradecanoate (n-C14:0) [periplasm]

1135. Tetradecanoate transport via proton symport, periplasmatic (TTDCAt2pp)
   H+ [periplasm] + tetradecanoate (n-C14:0) [periplasm] => H+ [cytosol] + tetradecanoate (n-C14:0) [cytosol]

1136. L-tyrosine diffusion extracellular to periplasm (TYR_Ltex)
   L-tyrosine [extracellular space] <=> L-tyrosine [periplasm]

1137. L-tyrosine reversible transport via proton symport, periplasmatic (TYRt2rpp)
   H+ [periplasm] + L-tyrosine [periplasm] <=> H+ [cytosol] + L-tyrosine [cytosol]

1138. uracil diffusion extracellular to periplasm (URAtex)
   uracil [extracellular space] <=> uracil [periplasm]

1139. uracil transport in via proton symport, periplasmatic (URAt2pp)
   H+ [periplasm] + uracil [periplasm] => H+ [cytosol] + uracil [cytosol]

1140. Uridine diffusion extracellular to periplasm (URItex)
   Uridine [extracellular space] <=> Uridine [periplasm]

1141. Uridine Transport in via Proton Symport Reversible, periplasmatic (URIt2rpp)
   H+ [periplasm] + Uridine [periplasm] <=> H+ [cytosol] + Uridine [cytosol]

1142. Uridine Transport in via Sodium Symport, periplasmatic (URIt4pp)
   Sodium [periplasm] + Uridine [periplasm] => Sodium [cytosol] + Uridine [cytosol]

1143. L-valine diffusion extracellular to periplasm (VAL_Ltex)
   L-valine [extracellular space] <=> L-valine [periplasm]

1144. L-valine transport via ABC system, periplasmatic (VALabcpp)
   ATP [cytosol] + H2O [cytosol] + L-valine [periplasm] => ADP [cytosol] + H+ [cytosol] + phosphate [cytosol] + L-valine [cytosol]

1145. L-valine reversible transport via proton symport, periplasmatic (VALt2rpp)
   H+ [periplasm] + L-valine [periplasm] <=> H+ [cytosol] + L-valine [cytosol]

1146. L-Valine Transport in via Sodium Symport, periplasmatic (VALt4pp)
   Sodium [periplasm] + L-valine [periplasm] => Sodium [cytosol] + L-valine [cytosol]

1147. Xanthine diffusion extracellular to periplasm (XANtex)
   Xanthine [extracellular space] <=> Xanthine [periplasm]

1148. xanthine transport in via proton symport, periplasmatic (XANt2pp)
   H+ [periplasm] + Xanthine [periplasm] => H+ [cytosol] + Xanthine [cytosol]

1149. xanthosine diffusion extracellular to periplasm (XTSNtex)
   xanthosine [extracellular space] <=> xanthosine [periplasm]

1150. Xanthosine transport via proton symport (periplasm), periplasmatic (XTSNt2rpp)
   H+ [periplasm] + xanthosine [periplasm] <=> H+ [cytosol] + xanthosine [cytosol]

1151. aldehydo-D-xylose diffusion extracellular to periplasm (XYL_Dtex)
   aldehydo-D-xylose [extracellular space] <=> aldehydo-D-xylose [periplasm]

1152. D-xylose transport via ABC system, periplasmatic (XYLabcpp)
   ATP [cytosol] + H2O [cytosol] + aldehydo-D-xylose [periplasm] => ADP [cytosol] + H+ [cytosol] + phosphate [cytosol] + aldehydo-D-xylose [cytosol]

1153. D-Xylose Reversible Transport, periplasmatic (XYLtpp)
   aldehydo-D-xylose [periplasm] <=> aldehydo-D-xylose [cytosol]

1154. Zinc diffusion extracellular to periplasm (ZN2tex)
   Zinc [extracellular space] <=> Zinc [periplasm]

1155. zinc transport via ABC system, periplasmatic (ZNabcpp), EC 3.6.3.5
   ATP [cytosol] + H2O [cytosol] + Zinc [periplasm] => ADP [cytosol] + H+ [cytosol] + phosphate [cytosol] + Zinc [cytosol]